Bacterial chemotaxis - Psychrobacter sp. P11G5
KEGG pathway psyg02030
Organism: Psychrobacter sp. P11G5 (Prokaryotes > Bacteria > other Gammaproteobacteria > Psychrobacter)
Derived from the reference map by orthology, which does not show that the pathway is active here.
Class: Cellular Processes > Cell motility

Interactions and regulation (reference wiring, genes placed by orthology):
Key: -> activation, -| inhibition, => induced expression, =| repressed expression, --- binding, -+- dissociation, ..> indirect effect, -/- lost interaction, ... state change.
AK825_02225 [cheA] -> AK825_02230 [cheY] (phosphorylation)
AK825_02235 [cheX]/AK825_02240 [cheX] -| AK825_02230 [cheY] (dephosphorylation)
Dipeptide -> AK825_09810 [dppA]

Genes:
AK825_09810: peptide ABC transporter substrate-binding protein [K12368]
AK825_02225: chemotaxis protein CheA [K03407; EC 2.7.13.3]
AK825_02230: response regulator receiver protein [K03413]
AK825_02235: chemotaxis protein CheC [K03409]
AK825_02240: chemotaxis protein CheC [K03409]
